# Cardiolipin Biosynthesis CL(14:0/14:0/18:0/18:1(11Z)) (SMP0096234, PW097257)

Organism: Drosophila melanogaster
Category: Metabolic

## Summary
Cardiolipin (CL) is an important component of the inner mitochondrial membrane where it constitutes about 20% of the total lipid composition. It is essential for the optimal function of numerous enzymes that are involved in mitochondrial energy metabolism (Wikipedia). Cardiolipin biosynthesis occurs mainly in the mitochondria, but there also exists an alternative synthesis route for CDP-diacylglycerol that takes place in the endoplasmic reticulum. This second route may supplement this pathway. All membrane-localized enzymes are coloured dark green in the image. First, dihydroxyacetone phosphate (or glycerone phosphate) from glycolysis is used by the cytosolic enzyme glycerol-3-phosphate dehydrogenase [NAD(+)] to synthesize sn-glycerol 3-phosphate. Second, the mitochondrial outer membrane enzyme glycerol-3-phosphate acyltransferase esterifies an acyl-group to the sn-1 position of sn-glycerol 3-phosphate to form 1-acyl-sn-glycerol 3-phosphate (lysophosphatidic acid or LPA). Third, the enzyme 1-acyl-sn-glycerol-3-phosphate acyltransferase converts LPA into phosphatidic acid (PA or 1,2-diacyl-sn-glycerol 3-phosphate) by esterifying an acyl-group to the sn-2 position of the glycerol backbone. PA is then transferred to the inner mitochondrial membrane to continue cardiolipin synthesis. Fourth, magnesium-dependent phosphatidate cytidylyltransferase catalyzes the conversion of PA into CDP-diacylglycerol. Fifth, CDP-diacylglycerol--glycerol-3-phosphate 3-phosphatidyltransferase synthesizes phosphatidylglycerophosphate (PGP). Sixth, phosphatidylglycerophosphatase and protein-tyrosine phosphatase dephosphorylates PGP to form phosphatidylglycerol (PG). Last, cardiolipin synthase catalyzes the synthesis of cardiolipin by transferring a phosphatidyl group from a second CDP-diacylglycerol to PG. It requires a divalent metal cation cofactor.

## Steps
1. NADH + Dihydroxyacetone phosphate + Hydrogen Ion => NAD + Glycerol 3-phosphate; enzyme: Glycerol-3-phosphate dehydrogenase [NAD(+)], cytoplasmic (Gpdh)
2. Tetradecanoyl-CoA + Glycerol 3-phosphate => Coenzyme A + LPA(14:0/0:0); enzyme: BcDNA.GH07066 (mino)
3. LPA(14:0/0:0) + Tetradecanoyl-CoA => Coenzyme A + PA(14:0/14:0); enzyme: 1-acyl-sn-glycerol-3-phosphate acyltransferase (Agpat1)
4. Transport: PA(14:0/14:0) [Mitochondrial Outer Membrane] => PA(14:0/14:0) [Mitochondrial Inner Membrane]
5. PA(14:0/14:0) + Cytidine triphosphate => CDP-DG(14:0/14:0) + Pyrophosphate; enzyme: Phosphatidate cytidylyltransferase (CdsA-RA); EC 2.7.7.41
6. CDP-DG(14:0/14:0) + Glycerol 3-phosphate => Cytidine monophosphate + PGP(14:0/14:0); enzyme: CDP-diacylglycerol--glycerol-3-phosphate 3-phosphatidyltransferase (PL D); EC 2.7.8.5
7. Water + PGP(14:0/14:0) => PG(14:0/14:0) + Phosphate; enzyme: Phosphatidylglycerophosphatase and protein-tyrosine phosphatase 1 (PTPMT1)
8. PG(14:0/14:0) + CDP-DG(18:0/18:1(11Z)) => Cytidine monophosphate + CL(14:0/14:0/18:0/18:1(11Z)); enzyme: Probable cardiolipin synthase (CMP-forming) (CLS)

## Linked pathways
Glycolysis via Dihydroxyacetone phosphate

## Proteins
Phosphatidate cytidylyltransferase (CdsA-RA, B6IDT4); BcDNA.GH07066 (mino, Q9Y137); 1-acyl-sn-glycerol-3-phosphate acyltransferase (Agpat1, Q9VYJ4); Glycerol-3-phosphate dehydrogenase [NAD(+)], cytoplasmic (Gpdh, Q9VML0); CDP-diacylglycerol--glycerol-3-phosphate 3-phosphatidyltransferase (PL D, Q9VE36); Phosphatidylglycerophosphatase and protein-tyrosine phosphatase 1 (PTPMT1, Q9VCI6); Probable cardiolipin synthase (CMP-forming) (CLS, Q9VBN4)

## Metabolites
CDP-DG(14:0/14:0); CDP-DG(18:0/18:1(11Z)); CL(14:0/14:0/18:0/18:1(11Z)); Coenzyme A; Cytidine monophosphate; Cytidine triphosphate; Dihydroxyacetone phosphate; Glycerol 3-phosphate; Hydrogen Ion; LPA(14:0/0:0); NAD; NADH; PA(14:0/14:0); PG(14:0/14:0); PGP(14:0/14:0); Phosphate; Pyrophosphate; Tetradecanoyl-CoA; Water